Alternate carbon metabolism in Saccharomyces cerevisiae S288C
Subsystem of The Consensus Genome-Scale Metabolic Model of Yeast (hongzhonglu/digital_cell_course), a genome-scale metabolic model of Saccharomyces cerevisiae S288C. It holds 6 reactions and 2 genes.

1. D-arabinono-1,4-lactone oxidase, EC 1.1.3.37
   D-arabinono-1,4-lactone + oxygen => dehydro-D-arabinono-1,4-lactone + H+ + hydrogen peroxide  (cytoplasm)
   Genes: ALO1
   Evidence: PMID 10508108
   Note: model.S(601,283) curated (PR #222) | rxnDirection curated (PR #227)

2. 4-nitrophenyl phosphate phosphohydrolase, EC 3.1.3.41
   H2O + 4-nitrophenyl phosphate <=> H+ + phosphate + 4-nitrophenol  (cytoplasm)
   Genes: PHO13
   Note: added after new annotation (PR #142)

3. beta-glucosidase (methyl-alpha-D-glucoside), EC 3.2.1.21
   H2O + methyl alpha-D-glucopyranoside <=> D-glucose + methanol  (cytoplasm)
   Note: added after the Biolog update (PR #149); seed:rxn09978;methyl alpha-D-glucopyranoside_C Source | MetaNetX ID curated (PR #220)

4. arabinose reductase (D-arabinose)
   D-arabinose + H+ + NADPH => NADP(+) + D-arabinitol  (cytoplasm)
   Note: added after the Biolog update (PR #149); D-arabinose_C Source

5. Carboxylic ester hydrolases, EC 3.1.1.-, 3.1.1.2
   acetate + H+ + Hydroquinone => H2O + 4-hydroxyphenyl acetate  (cytoplasm)
   Note: metabolites observed in metabolomics data (PR #156)

6. 3-oxopropanoate carboxy-lyase, EC 4.1.1.-, 4.2.1.155
   H+ + 3-oxopropanoate => acetaldehyde + CO2  (cytoplasm)
   Note: metabolites observed in metabolomics data (PR #156)